bin35.fa_assembly.RAST.mdl (vicru93/Community-scale-metabolic-modelling-in-AD): Fatty acid biosynthesis
Organism: an organism or community that the file does not name
15 reactions and 19 genes.
The model file names no subsystems; reactions are grouped by the subsystem or pathway that their identifiers have in BiGG, VMH, KEGG or MetaCyc, so a group may be only a fragment of its pathway.

- ATP + H2CO3 + Holo-[carboxylase] => ADP + Phosphate + H+ + Carboxybiotin-carboxyl-carrier protein in the cytosol. biotin-carboxyl-carrier-protein:carbon-dioxide ligase (ADP-forming) (EC 6.3.4.14), encoded by bin35.fa_assembly.RAST.CDS.1756 and bin35.fa_assembly.RAST.CDS.1756_mRNA.
- CoA + H+ + hexadecanoyl-acp <=> Palmitoyl-CoA + ACP in the cytosol. [Acyl-carrier-protein] acetyltransferase, encoded by bin35.fa_assembly.RAST.CDS.1329_mRNA and bin35.fa_assembly.RAST.CDS.1329.
- H+ + Malonyl-CoA + ACP <=> CoA + Malonyl-acyl-carrierprotein- in the cytosol. Malonyl-CoA:[acyl-carrier-protein] S-malonyltransferase (EC 2.3.1.85, 2.3.1.39, 2.3.1.86), encoded by bin35.fa_assembly.RAST.CDS.1911_mRNA and bin35.fa_assembly.RAST.CDS.1329_mRNA and bin35.fa_assembly.RAST.CDS.1911 and bin35.fa_assembly.RAST.CDS.1329.
- Butyryl-ACP + Malonyl-acyl-carrierprotein- => CO2 + 3-Oxohexanoyl-[acp] + ACP in the cytosol. butyryl-[acyl-carrier protein]:malonyl-[acyl-carrier-protein] C-acyltransferase (decarboxylating) (EC 2.3.1.86, 2.3.1.180, 2.3.1.41, 2.3.1.85, 2.3.1.179), encoded by (bin35.fa_assembly.RAST.CDS.5 and bin35.fa_assembly.RAST.CDS.5_mRNA) or bin35.fa_assembly.RAST.CDS.1159.
- Acetyl-CoA + ACP <=> CoA + Acetyl-ACP in the cytosol. acetyl-CoA:[acyl-carrier-protein] S-acetyltransferase (EC 2.3.1.86, 2.3.1.180, 2.3.1.85, 2.3.1.38, 2.3.1.179), encoded by bin35.fa_assembly.RAST.CDS.1911_mRNA and bin35.fa_assembly.RAST.CDS.1911.
- Malonyl-acyl-carrierprotein- + Acetyl-ACP => CO2 + Acetoacetyl-ACP + ACP in the cytosol. Acyl-[acyl-carrier-protein]:malonyl-[acyl-carrier-protein] C-acyltransferase (decarboxylating) (EC 2.3.1.86, 2.3.1.180, 2.3.1.41, 2.3.1.85, 2.3.1.179), encoded by (bin35.fa_assembly.RAST.CDS.5 and bin35.fa_assembly.RAST.CDS.5_mRNA) or bin35.fa_assembly.RAST.CDS.1159.
- H+ + Hexanoyl-ACP + Malonyl-acyl-carrierprotein- => CO2 + 3-oxooctanoyl-acp + ACP in the cytosol. hexanoyl-[acyl-carrier protein]:malonyl-[acyl-carrier-protein] C-acyltransferase (decarboxylating) (EC 2.3.1.86, 2.3.1.180, 2.3.1.41, 2.3.1.85, 2.3.1.179), encoded by (bin35.fa_assembly.RAST.CDS.5 and bin35.fa_assembly.RAST.CDS.5_mRNA) or bin35.fa_assembly.RAST.CDS.1159.
- Decanoyl-ACP + Malonyl-acyl-carrierprotein- => CO2 + 3-oxododecanoyl-acp + ACP in the cytosol. Decanoyl-[acyl-carrier protein]:malonyl-[acyl-carrier-protein] C-acyltransferase (decarboxylating) (EC 2.3.1.86, 2.3.1.180, 2.3.1.41, 2.3.1.85, 2.3.1.179), encoded by (bin35.fa_assembly.RAST.CDS.5 and bin35.fa_assembly.RAST.CDS.5_mRNA) or bin35.fa_assembly.RAST.CDS.1159.
- Dodecanoyl-ACP + Malonyl-acyl-carrierprotein- => CO2 + 3-oxotetradecanoyl-acp + ACP in the cytosol. dodecanoyl-[acyl-carrier-protein]:malonyl-[acyl-carrier-protein] C-acyltransferase (decarboxylating) (EC 2.3.1.86, 2.3.1.180, 2.3.1.41, 2.3.1.85, 2.3.1.179), encoded by (bin35.fa_assembly.RAST.CDS.5 and bin35.fa_assembly.RAST.CDS.5_mRNA) or bin35.fa_assembly.RAST.CDS.1159.
- NADPH + 3-oxotetradecanoyl-acp => NADP + HMA in the cytosol. (3R)-3-Hydroxytetradecanoyl-[acyl-carrier-protein]:NADP+ oxidoreductase (EC 1.1.1.100, 2.3.1.85, 2.3.1.86), no gene assigned.
- Myristoyl-ACP + Malonyl-acyl-carrierprotein- => CO2 + 3-oxohexadecanoyl-acp + ACP in the cytosol. Tetradecanoyl-[acyl-carrier protein]:malonyl-[acyl-carrier-protein] C-acyltransferase (decarboxylating) (EC 2.3.1.86, 2.3.1.180, 2.3.1.41, 2.3.1.85, 2.3.1.179), encoded by (bin35.fa_assembly.RAST.CDS.5 and bin35.fa_assembly.RAST.CDS.5_mRNA) or bin35.fa_assembly.RAST.CDS.1159.
- Octanoyl-ACP + Malonyl-acyl-carrierprotein- => CO2 + 3-oxodecanoyl-acp + ACP in the cytosol. Octanoyl-[acyl-carrier protein]:malonyl-[acyl-carrier-protein] C-acyltransferase (decarboxylating) (EC 2.3.1.86, 2.3.1.180, 2.3.1.41, 2.3.1.85, 2.3.1.179), encoded by (bin35.fa_assembly.RAST.CDS.5 and bin35.fa_assembly.RAST.CDS.5_mRNA) or bin35.fa_assembly.RAST.CDS.1159.
- ATP + CoA + hexadecenoate => PPi + AMP + Hexadecenoyl-CoA in the cytosol. fatty-acid--CoA ligase (hexadecenoate), peroxisomal, encoded by bin35.fa_assembly.RAST.CDS.827 and bin35.fa_assembly.RAST.CDS.823 and bin35.fa_assembly.RAST.CDS.823_mRNA and bin35.fa_assembly.RAST.CDS.723 and bin35.fa_assembly.RAST.CDS.827_mRNA and bin35.fa_assembly.RAST.CDS.2080 and bin35.fa_assembly.RAST.CDS.723_mRNA and bin35.fa_assembly.RAST.CDS.2080_mRNA and bin35.fa_assembly.RAST.CDS.1123 and bin35.fa_assembly.RAST.CDS.1123_mRNA.
- ATP + CoA + Palmitate => PPi + AMP + H+ + Palmitoyl-CoA in the cytosol. Palmitate:CoA ligase (AMP-forming) (EC 6.2.1.3), encoded by bin35.fa_assembly.RAST.CDS.827 and bin35.fa_assembly.RAST.CDS.823 and bin35.fa_assembly.RAST.CDS.823_mRNA and bin35.fa_assembly.RAST.CDS.723 and bin35.fa_assembly.RAST.CDS.827_mRNA and bin35.fa_assembly.RAST.CDS.2080 and bin35.fa_assembly.RAST.CDS.723_mRNA and bin35.fa_assembly.RAST.CDS.2080_mRNA and bin35.fa_assembly.RAST.CDS.1123 and bin35.fa_assembly.RAST.CDS.1123_mRNA.
- ATP + Acetyl-CoA + H2CO3 => ADP + Phosphate + H+ + Malonyl-CoA in the cytosol. Acetyl-CoA:carbon-dioxide ligase (ADP-forming) (EC 6.4.1.2), no gene assigned.